Phenylalanine metabolism in Escherichia coli O157 str NCCP15738
Subsystem of AGORA2 Escherichia coli O157 str NCCP15738, a genome-scale metabolic model of Escherichia coli O157 str NCCP15738, version 2.01. It holds 27 reactions and 29 genes.

1. 3-hydroxycinnamate hydroxylase (3HCINNMH), EC 1.14.13.-
   3-hydroxycinnamic acid + H+ + NADH + O2 → 2,3-dihydroxicinnamic acid + H2O + NAD+  (cytosol)
   Genes: D834_RS0107920

2. 3-(3-hydroxy-phenyl)propionate hydroxylase (3HPPPNH), EC 1.14.13.-
   3-(3-hydroxy-phenyl)propionate + H+ + NADH + O2 → 3-(2,3-Dihydroxyphenyl)propanoate + H2O + NAD+  (cytosol)
   Genes: D834_RS0107920

3. Cinnamate dioxygenase (CINNDO), EC 1.14.12.19, 1.14.12.-
   trans-Cinnamate + H+ + NADH + O2 → cis-3-(3-carboxyethenyl)-3,5-cyclohexadiene-1,2-diol + NAD+  (cytosol)
   Genes: D834_RS0104135 or D834_RS0104140

4. 2,3-dihydroxycinnamate dehydrogenase (DHCIND), EC 1.3.1.87
   cis-3-(3-carboxyethenyl)-3,5-cyclohexadiene-1,2-diol + NAD+ → 2,3-dihydroxicinnamic acid + H+ + NADH  (cytosol)
   Genes: D834_RS0104150

5. 3-deoxy-D-arabino-heptulosonate 7-phosphate synthetase (DDPA), EC 4.1.2.15
   D-Erythrose 4-phosphate + H2O + Phosphoenolpyruvate → 2-Dehydro-3-deoxy-D-arabino-heptonate 7-phosphate + phosphate  (cytosol)
   Genes: (D834_RS0108795 or D834_RS0121550 or D834_RS0109000) and unknown genes

6. 3-dehydroquinate synthase (DHQS), EC 4.2.3.4
   2-Dehydro-3-deoxy-D-arabino-heptonate 7-phosphate → 3-Dehydroquinate + phosphate  (cytosol)
   Genes: D834_RS0110705

7. 3-dehydroquinate dehydratase, irreversible (DHQTi), EC 4.2.1.10
   3-Dehydroquinate → 3-Dehydroshikimate + H2O  (cytosol)
   Genes: D834_RS0111160

8. shikimate dehydrogenase (SHK3Dr), EC 1.1.1.25
   3-Dehydroshikimate + H+ + NADPH ⇌ NADP+ + Shikimate  (cytosol)
   Genes: D834_RS0120205 or D834_RS0111165

9. shikimate kinase (SHKK), EC 2.7.1.71
   ATP + Shikimate → ADP + H+ + Shikimate 5-phosphate  (cytosol)
   Genes: 1317131.3.2177_1.peg

10. 3-phosphoshikimate 1-carboxyvinyltransferase (PSCVT), EC 2.5.1.19
   Phosphoenolpyruvate + Shikimate 5-phosphate ⇌ 5-O-(1-Carboxyvinyl)-3-phosphoshikimate + phosphate  (cytosol)
   Genes: 1317131.3.1365_6.peg

11. chorismate synthase (CHORS), EC 4.2.3.5
   5-O-(1-Carboxyvinyl)-3-phosphoshikimate → chorismate + phosphate  (cytosol)
   Genes: 1317131.3.638.peg

12. chorismate mutase (CHORM), EC 5.4.99.5
   chorismate → Prephenate  (cytosol)
   Genes: 1317131.3.1498_10.peg or 1317131.3.4381_10_13.peg or 1317131.3.4382_10_23.peg

13. L-arogenate:2-oxoglutarate aminotransferase (LARGNAT), EC 2.6.1.57
   L-Arogenate + Oxaloacetate ⇌ L-aspartate + Prephenate  (cytosol)
   Genes: 1317131.3.12_20.peg or 1317131.3.1385_21.peg or 1317131.3.3168_16.peg or 1317131.3.3236_21.peg

14. prephenate dehydratase (PPNDH), EC 4.2.1.51
   H+ + Prephenate → CO2 + H2O + keto-phenylpyruvate  (cytosol)
   Genes: 1317131.3.4381_10_13.peg

15. Phenylalanine Transaminase (PHETA1), EC 2.6.1.1, 2.6.1.42, 2.6.1.5, 2.6.1.57, 2.6.1.58, 2.6.1.9
   2-Oxoglutarate + L-phenylalanine ⇌ L-glutamate + keto-phenylpyruvate  (cytosol)
   Genes: 1317131.3.12_20.peg or 1317131.3.1385_21.peg or 1317131.3.3168_16.peg or 1317131.3.3236_21.peg

16. Phenylpyruvate:Oxygen Oxidoreductase (Hydroxylating, Decarboxylating) (PPOR), EC 1.13.11.27
   O2 + keto-phenylpyruvate → 2-Hydroxyphenylacetate + CO2  (cytosol)
   Genes: D834_RS0115105

17. 2-hydroxy-6-ketonona-2,4-dienedioic acid hydrolase (HKNDDH), EC 3.7.1.-
   H2O + 2-Hydroxy-6-oxonona-2,4-diene-1,9-dioate → H+ + 2-Oxopent-4-enoate + Succinate  (cytosol)
   Genes: D834_RS0107910

18. 2-oxopent-4-enoate hydratase (OP4ENH), EC 4.2.1.80
   H2O + 2-Oxopent-4-enoate → 4-Hydroxy-2-oxopentanoate  (cytosol)
   Genes: D834_RS0107905

19. 4-hydroxy-2-oxopentanoate aldolase (HOPNTAL), EC 4.1.3.39
   4-Hydroxy-2-oxopentanoate → Acetaldehyde + Pyruvate  (cytosol)
   Genes: D834_RS0107895

20. 2-hydroxy-6-ketononotrienedioate hydrolase (HKNTDH), EC 3.7.1.14
   H2O + 2-hydroxy-6-ketononatrienedioate → Fumarate + H+ + 2-Oxopent-4-enoate  (cytosol)
   Genes: D834_RS0107910

21. Melilotate 3-monooxygenase (MELTOX), EC 1.14.13.4
   H+ + Melilotate + NADH + O2 → 3-(2,3-Dihydroxyphenyl)propanoate + H2O + NAD+  (cytosol)
   Genes: D834_RS0107920

22. Phenylpropanoate Dioxygenase (PPPNDO), EC 1.14.12.19
   H+ + NADH + O2 + Phenylpropanoate → cis-3-(3-carboxyethyl)-3,5-cyclohexadiene-1,2-diol + NAD+  (cytosol)
   Genes: D834_RS0104135 or D834_RS0104140 or (D834_RS0104145 and D834_RS0104155)

23. 2,3-dihydroxyphenylpropionate dehydrogenase (DHPPD), EC 1.3.1.87
   cis-3-(3-carboxyethyl)-3,5-cyclohexadiene-1,2-diol + NAD+ → 3-(2,3-Dihydroxyphenyl)propanoate + H+ + NADH  (cytosol)
   Genes: D834_RS0104150

24. Phenylacetaldehyde:NAD+ Oxidoreductase Phenylalanine Metabolism Styrene Degradation (r0545), EC 1.2.1.5
   H2O + NAD+ + phenylacetaldehyde → 2 H+ + NADH + phenylacetate  (cytosol)
   Genes: D834_RS0102095

25. Phenylacetate Coenzyme A Ligase (PACCOAL), EC 6.2.1.30
   ATP + CoA + phenylacetate → AMP + phenylacetyl-CoA(4-) + Diphosphate  (cytosol)
   Genes: D834_RS0102030

26. predicted multicomponent oxygenase/reductase subunit for phenylacetic acid degradation (PHACOAO), EC 1.14.13.149
   H2O + O2 + phenylacetyl-CoA(4-) → cis-dihydrodiol derivative of phenylacetyl-CoA  (cytosol)

27. Beta-ketoadipyl-CoA thiolase (KACOAT2), EC 2.3.1.16
   CoA + cis-dihydrodiol derivative of phenylacetyl-CoA + H2O → Acetyl-CoA + 3-hydroxyadipyl-CoA  (cytosol)